Citric Acid Cycle in an organism or community that the file does not name
Subsystem of F3M07_ (sirno/niche_expansion_data), a genome-scale metabolic model of an organism or community that the file does not name. It holds 11 reactions and 17 genes.
The model file names no subsystems; reactions are grouped by the subsystem or pathway that their identifiers have in BiGG, VMH, KEGG or MetaCyc, so a group may be only a fragment of its pathway.

- Fumarate + H2O <=> L-Malate in the cytosol. Fumarase (EC 4.2.1.2), encoded by SEED_fig_6666666_304735_peg_102 or SEED_fig_6666666_304735_peg_2148.
- L-Malate + NAD+ <=> H+ + NADH + Oxaloacetate in the cytosol. Malate dehydrogenase (EC 1.1.1.37), encoded by SEED_fig_6666666_304735_peg_79.
- Acetyl-CoA + H2O + Oxaloacetate => Citrate + CoA + H+ in the cytosol. Citrate synthase (EC 2.3.3.3), encoded by SEED_fig_6666666_304735_peg_2866.
- Citrate <=> Isocitrate in the cytosol. Aconitase (EC 4.2.1.3), encoded by SEED_fig_6666666_304735_peg_1029 or SEED_fig_6666666_304735_peg_3004.
- Cis-Aconitate + H2O <=> Isocitrate in the cytosol. Aconitase (half-reaction B, Isocitrate hydro-lyase) (EC 4.2.1.3), encoded by SEED_fig_6666666_304735_peg_1029.
- Isocitrate + NADP+ <=> 2-Oxoglutarate + CO2 + NADPH in the cytosol. Isocitrate dehydrogenase (NADP) (EC 1.1.1.42), encoded by SEED_fig_6666666_304735_peg_2882.
- 2-Oxoglutarate + CoA + NAD+ => CO2 + NADH + Succinyl-CoA in the cytosol. 2-Oxogluterate dehydrogenase (EC 2.3.1.61), encoded by (SEED_fig_6666666_304735_peg_2870 and SEED_fig_6666666_304735_peg_598) or (SEED_fig_6666666_304735_peg_2870 and SEED_fig_6666666_304735_peg_2871 and SEED_fig_6666666_304735_peg_598).
- ATP + CoA + Succinate <=> ADP + Phosphate + Succinyl-CoA in the cytosol. Succinyl-CoA synthetase (ADP-forming) (EC 6.2.1.5), encoded by SEED_fig_6666666_304735_peg_2872 and SEED_fig_6666666_304735_peg_2873.
- Citrate <=> Cis-Aconitate + H2O in the cytosol. Aconitase (half-reaction A, Citrate hydro-lyase) (EC 4.2.1.3), encoded by SEED_fig_6666666_304735_peg_1029.
- Citrate => Acetate + Oxaloacetate in the cytosol. Citrate lyase (EC 4.1.3.6), encoded by SEED_fig_6666666_304735_peg_3034.
- FADH2 + Fumarate => FAD + Succinate in the cytosol. Succinate dehydrogenase (EC 1.3.5.1), encoded by SEED_fig_6666666_304735_peg_199 or SEED_fig_6666666_304735_peg_2867 or (SEED_fig_6666666_304735_peg_2868 and SEED_fig_6666666_304735_peg_2869).